iJO1366_heterologous (escher/escher.github.io): Anaplerotic Reactions
Organism: an organism or community that the file does not name
8 reactions.
The model file names no subsystems; reactions are grouped by the subsystem or pathway that their identifiers have in BiGG, VMH, KEGG or MetaCyc, so a group may be only a fragment of its pathway.

- Isocitrate -> Succinate + Glyoxylate in the cytosol. Isocitrate lyase (EC 4.1.3.1), no gene assigned.
- H2O + Acetyl-CoA + Glyoxylate -> L-Malate + CoA + H+ in the cytosol. Malate synthase (EC 2.3.3.9), no gene assigned.
- L-Malate + NAD+ -> Pyruvate + CO2 + NADH in the cytosol. Malic enzyme (NAD) (EC 1.1.1.38, 1.1.1.39), no gene assigned.
- L-Malate + NADP+ -> Pyruvate + CO2 + NADPH in the cytosol. Malic enzyme (NADP) (EC 1.1.1.40), no gene assigned.
- Diphosphate + H2O -> 2 Phosphate + H+ in the cytosol. Inorganic diphosphatase (EC 3.6.1.1), no gene assigned.
- Inorganic triphosphate + H2O -> Diphosphate + Phosphate + H+ in the cytosol. Inorganic triphosphatase (EC 3.6.1.25), no gene assigned.
- H2O + Phosphoenolpyruvate + CO2 -> Phosphate + H+ + Oxaloacetate in the cytosol. Phosphoenolpyruvate carboxylase (EC 4.1.1.31), no gene assigned.
- Oxaloacetate + ATP -> Phosphoenolpyruvate + CO2 + ADP in the cytosol. Phosphoenolpyruvate carboxykinase (EC 4.1.1.49), no gene assigned.